Pathway: DNA replication - Micavibrio aeruginosavorus EPB
KEGG pathway man03030
Organism: Micavibrio aeruginosavorus EPB (Prokaryotes > Bacteria > Bdellovibrionota > Micavibrio)
Derived from the reference map by orthology, which does not show that the pathway is active here.
Only part of this genome's gene assignments is listed here.
Class: Genetic Information Processing > Replication and repair

[Genes]
* A11S_1798: DNA ligase (NAD+) [K01972; EC 6.5.1.2]
* A11S_2250: replicative DNA helicase [K02314; EC 5.6.2.3]
* A11S_1509: DNA primase [K02316; EC 2.7.7.101]
* A11S_2182: DNA polymerase I [K02335; EC 2.7.7.7]
* A11S_1273: DNA polymerase III subunit alpha [K02337; EC 2.7.7.7]
* A11S_361: DNA polymerase III subunit beta [K02338; EC 2.7.7.7]
* A11S_183: DNA polymerase III subunit chi [K02339; EC 2.7.7.7]
* A11S_35: DNA polymerase III subunit delta [K02340; EC 2.7.7.7]
* A11S_1202: DNA polymerase III subunit delta' [K02341; EC 2.7.7.7]
* A11S_2404: DNA polymerase III subunit epsilon [K02342; EC 2.7.7.7]
* A11S_303: DNA polymerase III subunit gamma/tau [K02343; EC 2.7.7.7]
* A11S_1556: single-strand DNA-binding protein [K03111]
* A11S_728: ribonuclease HI [K03469; EC 3.1.26.4]
* A11S_1162: ribonuclease HII [K03470; EC 3.1.26.4]
